A KEGG organism pathway
Organism: Campylobacter subantarcticus LMG 24377 (Prokaryotes > Bacteria > Campylobacterota > Campylobacter) (part 4 of 5)
Derived from the reference map by orthology, which does not show that the pathway is active here.

[Further reactions]
* 3-Oxohexadecanoyl-[acp] <=> (3R)-3-Hydroxypalmitoyl-[acyl-carrier protein]. (3R)-3-Hydroxypalmitoyl-[acyl-carrier protein] + NADP+ <=> 3-Oxohexadecanoyl-[acp] + NADPH + H+ (R04543, EC 1.1.1.100). Catalysed by 3-oxoacyl-[acyl-carrier protein] reductase: CSUB8523_0270, fabG, ptmA.
* (3R)-3-Hydroxypalmitoyl-[acyl-carrier protein] <=> trans-Hexadec-2-enoyl-[acp]. (3R)-3-Hydroxypalmitoyl-[acyl-carrier protein] <=> trans-Hexadec-2-enoyl-[acp] + H2O (R04544, EC 4.2.1.59). Catalysed by 3-hydroxyacyl-[acyl-carrier-protein] dehydratase: fabZ.
* 3-Oxopropanoate <=> 3-Hydroxypropanoate. 3-Hydroxypropanoate + NADP+ <=> 3-Oxopropanoate + NADPH + H+ (R09289, EC 1.1.1.-). Catalysed by 3-hydroxy acid dehydrogenase / malonic semialdehyde reductase: CSUB8523_1243.
* 2-Hydroxymuconate <=> gamma-Oxalocrotonate (R03966, EC 5.3.2.6). Catalysed by 4-oxalocrotonate tautomerase: CSUB8523_1690.
* 2-Hydroxy-5-methyl-cis,cis-muconate <=> 2-Oxo-5-methyl-cis-muconate (R05389, EC 5.3.2.6). Catalysed by 4-oxalocrotonate tautomerase: CSUB8523_1690.
* Acetyl-CoA <=> Pyruvate. 2 Reduced ferredoxin + Acetyl-CoA + CO2 + 2 H+ <=> 2 Oxidized ferredoxin + Pyruvate + CoA (R01196, EC 1.2.7.1, 1.2.7.11). Catalysed by 2-oxoglutarate/2-oxoacid ferredoxin oxidoreductase subunit alpha: oorA; 2-oxoglutarate/2-oxoacid ferredoxin oxidoreductase subunit beta: oorB; pyruvate-ferredoxin/flavodoxin oxidoreductase: por (CSUB8523_0406).
* Acetyl-CoA <=> Pyruvate. Pyruvate + CoA + Oxidized flavodoxin <=> Acetyl-CoA + CO2 + Reduced flavodoxin (R10866, EC 1.2.8.1). Catalysed by pyruvate-ferredoxin/flavodoxin oxidoreductase: por.
* Pyruvate <=> Oxaloacetate. ATP + Pyruvate + HCO3- <=> ADP + Orthophosphate + Oxaloacetate (R00344, EC 6.4.1.1). Catalysed by pyruvate carboxylase subunit A: pycA (CSUB8523_0612); pyruvate carboxylase subunit B: pycB (CSUB8523_1479).
* 2-Oxoglutarate <=> L-Glutamate. L-Glutamate + NADP+ + H2O <=> 2-Oxoglutarate + Ammonia + NADPH + H+ (R00248, EC 1.4.1.4). Catalysed by glutamate dehydrogenase (NADP+): gdhA (CSUB8523_1575).
* D-Erythrose 4-phosphate + Glycerone phosphate <=> Sedoheptulose 1,7-bisphosphate. Sedoheptulose 1,7-bisphosphate <=> Glycerone phosphate + D-Erythrose 4-phosphate (R01829, EC 4.1.2.13). Catalysed by fructose-bisphosphate aldolase, class II: fbaA.
* 5'-Methylthioadenosine <=> 5-Methylthio-D-ribose. 5'-Methylthioadenosine + H2O <=> Adenine + 5-Methylthio-D-ribose (R01401, EC 3.2.2.9). Catalysed by adenosylhomocysteine/aminodeoxyfutalosine nucleosidase: pfs.
* 5'-Methylthioadenosine <=> S-Methyl-5-thio-D-ribose 1-phosphate. 5'-Methylthioadenosine + Orthophosphate <=> Adenine + S-Methyl-5-thio-D-ribose 1-phosphate (R01402, EC 2.4.2.28). Catalysed by purine-nucleoside/S-methyl-5'-thioadenosine phosphorylase / adenosine deaminase: CSUB8523_1371.
* trans-Anhydromevalonate 5-phosphate <=> Isopentenyl phosphate. trans-Anhydromevalonate 5-phosphate <=> Isopentenyl phosphate + CO2 (R12895, EC 4.1.1.126). Catalysed by flavin prenyltransferase: ubiX (CSUB8523_0878).
* alpha-D-Glucose 6-phosphate <=> beta-D-Glucose 6-phosphate (R02739, EC 5.3.1.9). Catalysed by glucose-6-phosphate isomerase: pgi.
* 2-Phosphoglycolate <=> Glycolate. 2-Phosphoglycolate + H2O <=> Glycolate + Orthophosphate (R01334, EC 3.1.3.18). Catalysed by phosphoglycolate phosphatase: CSUB8523_0405, CSUB8523_0912.
* Glycolate + Oxygen <=> Glyoxylate + Hydrogen peroxide (R00475, EC 1.1.3.15). Catalysed by glycolate dehydrogenase FAD-linked subunit: CSUB8523_1501; glycolate dehydrogenase iron-sulfur subunit: glpC (CSUB8523_1403).
* D-Ribulose 1-phosphate <=> Glycerone phosphate. D-Ribulose 1-phosphate <=> Glycerone phosphate + Glycolaldehyde (R12696, EC 4.1.2.17). Catalysed by L-fuculose-phosphate aldolase: CSUB8523_1454.
* Demethylmenaquinol <=> Menaquinol. Demethylmenaquinol + S-Adenosyl-L-methionine <=> Menaquinol + S-Adenosyl-L-homocysteine (R09736, EC 2.1.1.163). Catalysed by demethylmenaquinone methyltransferase / 2-methoxy-6-polyprenyl-1,4-benzoquinol methylase: ubiE (CSUB8523_1630).
* 4-Hydroxybenzoate + all-trans-Polyprenyl diphosphate <=> 4-Hydroxy-3-polyprenylbenzoate. all-trans-Polyprenyl diphosphate + 4-Hydroxybenzoate <=> 4-Hydroxy-3-polyprenylbenzoate + Diphosphate (R05000, EC 2.5.1.39). Catalysed by 4-hydroxybenzoate polyprenyltransferase: ubiA (CSUB8523_1716).
* 4-Hydroxy-3-polyprenylbenzoate <=> 2-Polyprenylphenol. 2-Polyprenylphenol + CO2 <=> 4-Hydroxy-3-polyprenylbenzoate (R04985, EC 4.1.1.98). Catalysed by 4-hydroxy-3-polyprenylbenzoate decarboxylase: menA (CSUB8523_0904); flavin prenyltransferase: ubiX.
* 2-Methoxy-6-all-trans-polyprenyl-1,4-benzoquinol <=> 5-Methoxy-2-methyl-3-(all-trans-polyprenyl)benzene-1,4-diol. S-Adenosyl-L-methionine + 2-Methoxy-6-all-trans-polyprenyl-1,4-benzoquinol <=> S-Adenosyl-L-homocysteine + 5-Methoxy-2-methyl-3-(all-trans-polyprenyl)benzene-1,4-diol (R09737, EC 2.1.1.201). Catalysed by demethylmenaquinone methyltransferase / 2-methoxy-6-polyprenyl-1,4-benzoquinol methylase: ubiE.
* L-Cystathionine <=> L-Homocysteine. L-Cystathionine + H2O <=> L-Homocysteine + Ammonia + Pyruvate (R01286, EC 4.4.1.13). Catalysed by cysteine-S-conjugate beta-lyase: metC (CSUB8523_0293).
* Coproporphyrin III <=> Fe-coproporphyrin III. Fe-coproporphyrin III + 2 H+ <=> Coproporphyrin III + Fe2+ (R11329, EC 4.99.1.9). Catalysed by protoporphyrin/coproporphyrin ferrochelatase: CSUB8523_1049, hemH.
* Nicotinate D-ribonucleotide <=> Deamino-NAD+. ATP + Nicotinate D-ribonucleotide <=> Diphosphate + Deamino-NAD+ (R03005, EC 2.7.7.18). Catalysed by nicotinate-nucleotide adenylyltransferase: nadD (CSUB8523_0438).
* Deamino-NAD+ <=> NAD+. ATP + Deamino-NAD+ + Ammonia <=> AMP + Diphosphate + NAD+ (R00189, EC 6.3.1.5). Catalysed by NAD+ synthase: nadE (CSUB8523_1165).
* L-Leucine <=> 4-Methyl-2-oxopentanoate. L-Leucine + 2-Oxoglutarate <=> 4-Methyl-2-oxopentanoate + L-Glutamate (R01090, EC 2.6.1.42). Catalysed by branched-chain amino acid aminotransferase: ilvE.
* D-Mannose 6-phosphate <=> D-Mannose 1-phosphate (R01818, EC 5.4.2.8). Catalysed by phosphomannomutase / phosphoglucomutase: CSUB8523_0266.
* Oxaloacetate <=> L-Aspartate. L-Aspartate + 2-Oxoglutarate <=> Oxaloacetate + L-Glutamate (R00355, EC 2.6.1.1). Catalysed by aspartate aminotransferase: aspB.
* Anthraniloyl-CoA <=> 2-Methylquinolin-4-ol. Anthraniloyl-CoA + 2 Malonyl-CoA <=> 2-Methylquinolin-4-ol + 3 CO2 + 3 CoA (R12049, EC 2.3.1.-). Catalysed by acyl carrier protein: acpP1 (CSUB8523_0299), acpP3 (CSUB8523_1587), acpP4 (CSUB8523_1593).
* Indoleglycerol phosphate <=> Indole. Indoleglycerol phosphate <=> Indole + D-Glyceraldehyde 3-phosphate (R02340, EC 4.2.1.20). Catalysed by tryptophan synthase beta chain: trpB (CSUB8523_1623).
* L-Histidine <=> Urocanate. L-Histidine <=> Urocanate + Ammonia (R01168, EC 4.3.1.3). Catalysed by histidine ammonia-lyase: CSUB8523_0369.
* L-Threonine <=> 2-Oxobutanoate. L-Threonine <=> 2-Oxobutanoate + Ammonia (R00996, EC 4.3.1.19). Catalysed by threonine dehydratase: ilvA (CSUB8523_1237).
* S-Adenosyl-L-homocysteine <=> S-Ribosyl-L-homocysteine. S-Adenosyl-L-homocysteine + H2O <=> S-Ribosyl-L-homocysteine + Adenine (R00194, EC 3.2.2.9). Catalysed by adenosylhomocysteine/aminodeoxyfutalosine nucleosidase: pfs.
* 7,8-Dihydroneopterin 3'-triphosphate <=> 6-Pyruvoyltetrahydropterin. 7,8-Dihydroneopterin 3'-triphosphate <=> 6-Pyruvoyltetrahydropterin + Triphosphate (R04286, EC 4.2.3.12). Catalysed by 6-pyruvoyltetrahydropterin/6-carboxytetrahydropterin synthase: queD.
* 6-Amino-6-deoxyfutalosine <=> Futalosine. 6-Amino-6-deoxyfutalosine + H2O <=> Futalosine + Ammonia (R10695, EC 3.5.4.40). Catalysed by aminodeoxyfutalosine deaminase: CSUB8523_0232.
* 1-(2-Carboxyphenylamino)-1-deoxy-D-ribulose 5-phosphate <=> Indoleglycerol phosphate. 1-(2-Carboxyphenylamino)-1-deoxy-D-ribulose 5-phosphate <=> Indoleglycerol phosphate + CO2 + H2O (R03508, EC 4.1.1.48). Catalysed by indole-3-glycerol phosphate synthase: CSUB8523_1197.
* Indoleglycerol phosphate <=> L-Tryptophan. L-Serine + Indoleglycerol phosphate <=> L-Tryptophan + D-Glyceraldehyde 3-phosphate + H2O (R02722, EC 4.2.1.20). Catalysed by tryptophan synthase beta chain: trpB.
* (2R)-3-Sulfolactate <=> 3-Sulfopyruvate. (2R)-3-Sulfolactate + NAD+ <=> 3-Sulfopyruvate + NADH + H+ (R07136, EC 1.1.1.37). Catalysed by malate dehydrogenase: mdh.
* 1-Dephospho-KDO2-lipid A <=> 1-PEtN-KDO2-lipid A. Phosphatidylethanolamine + 1-Dephospho-KDO2-lipid A <=> Diacylglycerol + 1-PEtN-KDO2-lipid A (R12202, EC 2.7.8.43). Catalysed by lipid A ethanolaminephosphotransferase: eptA (CSUB8523_0049).
* L-Serine <=> Pyruvate. L-Serine <=> Pyruvate + Ammonia (R00220, EC 4.3.1.17, 4.3.1.19). Catalysed by L-serine dehydratase: sdaA (CSUB8523_0089); threonine dehydratase: ilvA.
* 8-Amino-7-(carboxyamino)nonanoate <=> Dethiobiotin. 8-Amino-7-(carboxyamino)nonanoate + ATP <=> Dethiobiotin + ADP + Orthophosphate (R12934, EC 6.3.3.3). Catalysed by dethiobiotin synthetase: bioD.
* UDP-2-acetamido-2-deoxy-alpha-D-ribo-hex-3-uluronate <=> UDP-2-acetamido-3-amino-2,3-dideoxy-alpha-D-glucuronate. UDP-2-acetamido-2-deoxy-alpha-D-ribo-hex-3-uluronate + L-Glutamate <=> UDP-2-acetamido-3-amino-2,3-dideoxy-alpha-D-glucuronate + 2-Oxoglutarate (R10141, EC 2.6.1.98). Catalysed by UDP-2-acetamido-2-deoxy-ribo-hexuluronate aminotransferase: CSUB8523_1342.
* L-Arginine <=> Agmatine. L-Arginine <=> Agmatine + CO2 (R00566, EC 4.1.1.19). Catalysed by arginine decarboxylase: speA (CSUB8523_0882).
* (S)-1-Pyrroline-5-carboxylate <=> L-Proline. L-Proline + NADP+ <=> (S)-1-Pyrroline-5-carboxylate + NADPH + H+ (R01251, EC 1.5.1.2). Catalysed by pyrroline-5-carboxylate reductase: proC (CSUB8523_1230).
* (S)-Malate <=> Pyruvate + CO2. (S)-Malate + NADP+ <=> Pyruvate + CO2 + NADPH + H+ (R00216, EC 1.1.1.40). Catalysed by malate dehydrogenase (oxaloacetate-decarboxylating)(NADP+): mez (CSUB8523_1577).
* Sulfate <=> Adenylyl sulfate. ATP + Sulfate <=> Diphosphate + Adenylyl sulfate (R00529, EC 2.7.7.4). Catalysed by sulfate adenylyltransferase: sat (CSUB8523_0248).
* UDP-alpha-D-galactose <=> UDP-glucose. UDP-glucose <=> UDP-alpha-D-galactose (R00291, EC 5.1.3.2). Catalysed by UDP-glucose 4-epimerase: gne (CSUB8523_1532).
* 1-Acyl-sn-glycerol 3-phosphate <=> Phosphatidate. Phosphatidate + CoA <=> 1-Acyl-sn-glycerol 3-phosphate + Acyl-CoA (R02241, EC 2.3.1.51). Catalysed by 1-acyl-sn-glycerol-3-phosphate acyltransferase: plsC (CSUB8523_0841).
* (S)-1-Pyrroline-5-carboxylate <=> L-Proline. L-Proline + NAD+ <=> (S)-1-Pyrroline-5-carboxylate + NADH + H+ (R01248, EC 1.5.1.2). Catalysed by pyrroline-5-carboxylate reductase: proC.
* Prephenate <=> Phenylpyruvate. Prephenate <=> Phenylpyruvate + H2O + CO2 (R01373, EC 4.2.1.51). Catalysed by chorismate mutase / prephenate dehydratase: pheA.
* Phenylpyruvate <=> L-Phenylalanine. L-Phenylalanine + 2-Oxoglutarate <=> Phenylpyruvate + L-Glutamate (R00694, EC 2.6.1.1, 2.6.1.9). Catalysed by aspartate aminotransferase: aspB; histidinol-phosphate aminotransferase: hisC.
* 3-Methyl-2-oxobutanoic acid + Acetyl-CoA <=> alpha-Isopropylmalate. alpha-Isopropylmalate + CoA <=> Acetyl-CoA + 3-Methyl-2-oxobutanoic acid + H2O (R01213, EC 2.3.3.13). Catalysed by 2-isopropylmalate synthase: CSUB8523_0906.
* Choline phosphate <=> CDP-choline. CTP + Choline phosphate <=> Diphosphate + CDP-choline (R01890, EC 2.7.7.15). Catalysed by choline-phosphate cytidylyltransferase: CSUB8523_0309.
* L-Arogenate <=> L-Phenylalanine. L-Arogenate <=> L-Phenylalanine + H2O + CO2 (R00691, EC 4.2.1.51). Catalysed by chorismate mutase / prephenate dehydratase: pheA.
* D-Glucose 1-phosphate <=> D-Glucose 6-phosphate (R08639, EC 5.4.2.2). Catalysed by phosphomannomutase / phosphoglucomutase: CSUB8523_0266.
* Ubiquinone + NADH + H+ => Ubiquinol + NAD+. Ubiquinone + NADH + H+ + 4 H+ <=> Ubiquinol + NAD+ + 4 H+ (R11945, EC 7.1.1.2). Catalysed by NADH-quinone oxidoreductase subunit A: nuoA (CSUB8523_1732); NADH-quinone oxidoreductase subunit B: nuoB (CSUB8523_1731); NADH-quinone oxidoreductase subunit C: nuoC (CSUB8523_1730); NADH-quinone oxidoreductase subunit D: nuoD (CSUB8523_1729); NADH-quinone oxidoreductase subunit E: CSUB8523_1728; NADH-quinone oxidoreductase subunit F: CSUB8523_1727; NADH-quinone oxidoreductase subunit G: nuoG (CSUB8523_1726); NADH-quinone oxidoreductase subunit H: nuoH (CSUB8523_1725); NADH-quinone oxidoreductase subunit I: nuoI (CSUB8523_1724); NADH-quinone oxidoreductase subunit J: nuoJ (CSUB8523_1723); NADH-quinone oxidoreductase subunit K: nuoK (CSUB8523_1722); NADH-quinone oxidoreductase subunit L: nuoL (CSUB8523_1721); NADH-quinone oxidoreductase subunit M: nuoM (CSUB8523_1720); NADH-quinone oxidoreductase subunit N: nuoN (CSUB8523_1719).
* D-Ribose 5-phosphate <=> 5-Phospho-alpha-D-ribose 1-diphosphate. ATP + D-Ribose 5-phosphate <=> AMP + 5-Phospho-alpha-D-ribose 1-diphosphate (R01049, EC 2.7.6.1). Catalysed by ribose-phosphate pyrophosphokinase: prs (CSUB8523_1553).
* Malonyl-[acyl-carrier protein] + Hexadecanoyl-[acp] <=> 3-Oxostearoyl-[acp]. Hexadecanoyl-[acp] + Malonyl-[acyl-carrier protein] <=> 3-Oxostearoyl-[acp] + Acyl-carrier protein + CO2 (R07762, EC 2.3.1.179). Catalysed by 3-oxoacyl-[acyl-carrier-protein] synthase II: fabF.
* 3-Oxostearoyl-[acp] <=> (3R)-3-Hydroxyoctadecanoyl-[acyl-carrier protein]. 3-Oxostearoyl-[acp] + NADPH + H+ <=> (3R)-3-Hydroxyoctadecanoyl-[acyl-carrier protein] + NADP+ (R07763, EC 1.1.1.100). Catalysed by 3-oxoacyl-[acyl-carrier protein] reductase: CSUB8523_0270, fabG, ptmA.
* (3R)-3-Hydroxyoctadecanoyl-[acyl-carrier protein] <=> (2E)-Octadecenoyl-[acp]. (3R)-3-Hydroxyoctadecanoyl-[acyl-carrier protein] <=> (2E)-Octadecenoyl-[acp] + H2O (R07764, EC 2.3.1.-, 4.2.1.-). Catalysed by 3-hydroxyacyl-[acyl-carrier-protein] dehydratase: fabZ.
* CoA <=> Acyl-carrier protein. CoA + Apo-[acyl-carrier protein] <=> Adenosine 3',5'-bisphosphate + Acyl-carrier protein (R01625, EC 2.7.8.7). Catalysed by holo-[acyl-carrier protein] synthase: acpS (CSUB8523_0283).
* Propanoyl-CoA <=> Propanoyl phosphate. Propanoyl-CoA + Orthophosphate <=> Propanoyl phosphate + CoA (R00921, EC 2.3.1.8). Catalysed by phosphate acetyltransferase: pta.
* Fumarate <=> L-Aspartate. L-Aspartate <=> Fumarate + Ammonia (R00490, EC 4.3.1.1). Catalysed by aspartate ammonia-lyase: aspA (CSUB8523_0146).
* L-Glutamate <=> L-Glutamine. L-Glutamine + H2O <=> L-Glutamate + Ammonia (R00256, EC 3.5.1.2, 6.3.5.5). Catalysed by carbamoyl-phosphate synthase large subunit: carB; carbamoyl-phosphate synthase small subunit: carA; phosphoribosylformylglycinamidine synthase subunit PurQ / glutaminase: purQ.
* L-Glutamate <=> D-Glutamate (R00260, EC 5.1.1.3). Catalysed by glutamate racemase: murI (CSUB8523_0083).
* L-Glutamate <=> (S)-1-Pyrroline-5-carboxylate. (S)-1-Pyrroline-5-carboxylate + NAD+ + 2 H2O <=> L-Glutamate + NADH + H+ (R00707, EC 1.2.1.88). Catalysed by RHH-type transcriptional regulator, proline utilization regulon repressor / proline dehydrogenase / delta 1-pyrroline-5-carboxylate dehydrogenase: putA.
* (4R)-4-Hydroxy-2-oxoglutarate <=> L-erythro-4-Hydroxyglutamate. L-erythro-4-Hydroxyglutamate + 2-Oxoglutarate <=> (4R)-4-Hydroxy-2-oxoglutarate + L-Glutamate (R05052, EC 2.6.1.1). Catalysed by aspartate aminotransferase: aspB.
* L-erythro-4-Hydroxyglutamate <=> L-1-Pyrroline-3-hydroxy-5-carboxylate. L-1-Pyrroline-3-hydroxy-5-carboxylate + NAD+ + 2 H2O <=> L-erythro-4-Hydroxyglutamate + NADH + H+ (R04444, EC 1.2.1.88). Catalysed by RHH-type transcriptional regulator, proline utilization regulon repressor / proline dehydrogenase / delta 1-pyrroline-5-carboxylate dehydrogenase: putA.
* L-erythro-4-Hydroxyglutamate <=> L-1-Pyrroline-3-hydroxy-5-carboxylate. L-1-Pyrroline-3-hydroxy-5-carboxylate + NADP+ + 2 H2O <=> L-erythro-4-Hydroxyglutamate + NADPH + H+ (R04445, EC 1.2.1.88). Catalysed by RHH-type transcriptional regulator, proline utilization regulon repressor / proline dehydrogenase / delta 1-pyrroline-5-carboxylate dehydrogenase: putA.
* L-erythro-4-Hydroxyglutamate <=> L-4-Hydroxyglutamate semialdehyde. L-erythro-4-Hydroxyglutamate + NADH + H+ <=> L-4-Hydroxyglutamate semialdehyde + NAD+ + H2O (R05051, EC 1.2.1.88). Catalysed by RHH-type transcriptional regulator, proline utilization regulon repressor / proline dehydrogenase / delta 1-pyrroline-5-carboxylate dehydrogenase: putA.
* (4R)-4-Hydroxy-2-oxoglutarate <=> L-erythro-4-Hydroxyglutamate. D-Aspartate + (4R)-4-Hydroxy-2-oxoglutarate <=> Oxaloacetate + L-erythro-4-Hydroxyglutamate (R05053, EC 2.6.1.21). Catalysed by D-alanine transaminase: CSUB8523_1449.
* Glyoxylate <=> Glycolate. Glycolate + Acceptor <=> Glyoxylate + Reduced acceptor (R00476, EC 1.1.99.14). Catalysed by glycolate dehydrogenase FAD-linked subunit: CSUB8523_1501; glycolate dehydrogenase iron-sulfur subunit: glpC.
* alpha-Aminopropiononitrile <=> Alanine. alpha-Aminopropiononitrile + 2 H2O <=> Alanine + Ammonia (R03542, EC 3.5.5.1). Catalysed by nitrilase: CSUB8523_1432.
* gamma-Amino-gamma-cyanobutanoate <=> Glutamate. gamma-Amino-gamma-cyanobutanoate + 2 H2O <=> Glutamate + Ammonia (R01887, EC 3.5.5.1). Catalysed by nitrilase: CSUB8523_1432.
* L-Aspartate <=> D-Aspartate (R00491, EC 5.1.1.13). Catalysed by aspartate racemase: CSUB8523_0870.
* Pyruvate <=> L-Cysteine. L-Cysteine + H2O <=> Hydrogen sulfide + Pyruvate + Ammonia (R00782, EC 4.4.1.13). Catalysed by cysteine-S-conjugate beta-lyase: metC.
* L-Cystine <=> Thiocysteine. L-Cystine + H2O <=> Pyruvate + Ammonia + Thiocysteine (R02408, EC 4.4.1.13). Catalysed by cysteine-S-conjugate beta-lyase: metC.
* L-Cysteate <=> 3-Sulfopyruvate. L-Cysteate + 2-Oxoglutarate <=> 3-Sulfopyruvate + L-Glutamate (R02433, EC 2.6.1.1). Catalysed by aspartate aminotransferase: aspB.
* Pyruvate <=> D-Alanine. D-Alanine + 2-Oxoglutarate <=> Pyruvate + D-Glutamate (R01148, EC 2.6.1.21). Catalysed by D-alanine transaminase: CSUB8523_1449.
* D-Alanine <=> D-Alanyl-D-alanine. ATP + 2 D-Alanine <=> ADP + Orthophosphate + D-Alanyl-D-alanine (R01150, EC 6.3.2.4). Catalysed by D-alanine-D-alanine ligase: ddlA (CSUB8523_0762).
* Pyruvate <=> D-Alanine. D-Amino acid + Pyruvate <=> 2-Oxo acid + D-Alanine (R01344, EC 2.6.1.21). Catalysed by D-alanine transaminase: CSUB8523_1449.
* 3-Sulfinylpyruvate <=> 3-Sulfino-L-alanine. 3-Sulfino-L-alanine + 2-Oxoglutarate <=> 3-Sulfinylpyruvate + L-Glutamate (R02619, EC 2.6.1.1). Catalysed by aspartate aminotransferase: aspB.
* L-Cysteine + [Enzyme]-cysteine <=> [Enzyme]-S-sulfanylcysteine. [Enzyme]-cysteine + L-Cysteine <=> [Enzyme]-S-sulfanylcysteine + L-Alanine (R07460, EC 2.8.1.7). Catalysed by cysteine desulfurase: iscS (CSUB8523_1791).
* Mercaptopyruvate <=> L-Cysteine. L-Cysteine + 2-Oxoglutarate <=> Mercaptopyruvate + Glutamate (R00896, EC 2.6.1.1). Catalysed by aspartate aminotransferase: aspB.
* Phosphoenolpyruvate <=> Pyruvate. Nucleoside triphosphate + Pyruvate <=> NDP + Phosphoenolpyruvate (R02320, EC 2.7.1.40). Catalysed by pyruvate kinase: pykF.
* D-Glutamate <=> D-Glutamine. D-Glutamine + H2O <=> D-Glutamate + Ammonia (R01579, EC 3.5.1.2). Catalysed by phosphoribosylformylglycinamidine synthase subunit PurQ / glutaminase: purQ.
* D-Phenylalanine <=> Phenylpyruvate. D-Phenylalanine + 2-Oxoglutarate <=> Phenylpyruvate + D-Glutamate (R01582, EC 2.6.1.21). Catalysed by D-alanine transaminase: CSUB8523_1449.
* GTP <=> Guanosine 3'-diphosphate 5'-triphosphate. ATP + GTP <=> AMP + Guanosine 3'-diphosphate 5'-triphosphate (R00429, EC 2.7.6.5). Catalysed by GTP diphosphokinase / guanosine-3',5'-bis(diphosphate) 3'-diphosphatase: spoT (CSUB8523_0742).
* Guanosine 3'-diphosphate 5'-triphosphate <=> Guanosine 3',5'-bis(diphosphate). Guanosine 3'-diphosphate 5'-triphosphate + H2O <=> Guanosine 3',5'-bis(diphosphate) + Orthophosphate (R03409, EC 3.6.1.11, 3.6.1.40). Catalysed by exopolyphosphatase / guanosine-5'-triphosphate,3'-diphosphate pyrophosphatase: gppA (CSUB8523_0177), CSUB8523_1203.
* Guanosine 3',5'-bis(diphosphate) <=> GDP. Guanosine 3',5'-bis(diphosphate) + H2O <=> GDP + Diphosphate (R00336, EC 3.1.7.2). Catalysed by GTP diphosphokinase / guanosine-3',5'-bis(diphosphate) 3'-diphosphatase: spoT.
* GDP <=> GTP. GTP + Pyruvate <=> GDP + Phosphoenolpyruvate (R00430, EC 2.7.1.40). Catalysed by pyruvate kinase: pykF.
* 3',5'-Cyclic GMP <=> GMP. 3',5'-Cyclic GMP + H2O <=> GMP (R01234, EC 3.1.4.17). Catalysed by 3',5'-cyclic-nucleotide phosphodiesterase: CSUB8523_1212.
* Guanine <=> GMP. GMP + Diphosphate <=> Guanine + 5-Phospho-alpha-D-ribose 1-diphosphate (R01229, EC 2.4.2.22). Catalysed by xanthine phosphoribosyltransferase: CSUB8523_0447.
* Xanthine <=> Xanthosine 5'-phosphate. Xanthosine 5'-phosphate + Diphosphate <=> Xanthine + 5-Phospho-alpha-D-ribose 1-diphosphate (R02142, EC 2.4.2.22). Catalysed by xanthine phosphoribosyltransferase: CSUB8523_0447.
* Xanthosine 5'-phosphate <=> Xanthosine. Xanthosine 5'-phosphate + H2O <=> Xanthosine + Orthophosphate (R02719, EC 3.1.3.5). Catalysed by 5'/3'-nucleotidase: surE.
* dGTP <=> dGMP. dGTP + H2O <=> dGMP + Diphosphate (R01855, EC 3.6.1.-). Catalysed by XTP/dITP diphosphohydrolase: CSUB8523_1562.
* Deoxyguanosine <=> dGMP. dGMP + H2O <=> Deoxyguanosine + Orthophosphate (R01968, EC 3.1.3.5). Catalysed by 5'/3'-nucleotidase: surE.
* GTP <=> dGTP. GTP + Formate <=> dGTP + CO2 + H2O (R11633, EC 1.1.98.6). Catalysed by ribonucleoside-triphosphate reductase (formate): nrdD (CSUB8523_0053).
* Tetrahydrofolate <=> 10-Formyltetrahydrofolate. 10-Formyltetrahydrofolate + H2O <=> Formate + Tetrahydrofolate (R00944, EC 3.5.1.10). Catalysed by formyltetrahydrofolate deformylase: purU (CSUB8523_1278).
* Folinic acid <=> 5,10-Methenyltetrahydrofolate. ATP + Folinic acid + H+ <=> ADP + Orthophosphate + 5,10-Methenyltetrahydrofolate (R02301, EC 6.3.3.2). Catalysed by 5-formyltetrahydrofolate cyclo-ligase: CSUB8523_1496.
* Tetrahydrofolate <=> 10-Formyltetrahydrofolate. L-Methionyl-tRNA + 10-Formyltetrahydrofolate <=> Tetrahydrofolate + N-Formylmethionyl-tRNA (R03940, EC 2.1.2.9). Catalysed by methionyl-tRNA formyltransferase: fmt (CSUB8523_0187), CSUB8523_1601.
* Tetrahydrofolate <=> 5,10-Methenyltetrahydrofolate. 5'-Phosphoribosylglycinamide + 5,10-Methenyltetrahydrofolate + H2O <=> 5'-Phosphoribosyl-N-formylglycinamide + Tetrahydrofolate (R04326, EC 2.1.2.2). Catalysed by phosphoribosylglycinamide formyltransferase 1: purN.
* Adenylyl sulfate <=> P1,P4-Bis(5'-adenosyl)tetraphosphate. Adenylyl sulfate + ATP <=> Sulfate + P1,P4-Bis(5'-adenosyl)tetraphosphate (R01618, EC 2.7.7.53). Catalysed by ATP adenylyltransferase: CSUB8523_1198.
* Adenosine <=> Adenine. Adenosine + Orthophosphate <=> Adenine + alpha-D-Ribose 1-phosphate (R01561, EC 2.4.2.1). Catalysed by purine-nucleoside/S-methyl-5'-thioadenosine phosphorylase / adenosine deaminase: CSUB8523_1371.
* AMP <=> Adenine. AMP + Diphosphate <=> Adenine + 5-Phospho-alpha-D-ribose 1-diphosphate (R00190, EC 2.4.2.7). Catalysed by adenine phosphoribosyltransferase: apt (CSUB8523_0815).
* P1,P4-Bis(5'-adenosyl)tetraphosphate <=> ADP. ADP + ATP <=> Orthophosphate + P1,P4-Bis(5'-adenosyl)tetraphosphate (R00126, EC 2.7.7.53). Catalysed by ATP adenylyltransferase: CSUB8523_1198.
* 3',5'-Cyclic AMP <=> AMP. 3',5'-Cyclic AMP + H2O <=> AMP (R00191, EC 3.1.4.17). Catalysed by 3',5'-cyclic-nucleotide phosphodiesterase: CSUB8523_1212.
* dATP <=> dADP. dATP + Pyruvate <=> dADP + Phosphoenolpyruvate (R01138, EC 2.7.1.40). Catalysed by pyruvate kinase: pykF.
* dADP <=> dAMP. ATP + dAMP <=> ADP + dADP (R01547, EC 2.7.4.3). Catalysed by adenylate kinase: adk.
* dAMP <=> Deoxyadenosine. dAMP + H2O <=> Deoxyadenosine + Orthophosphate (R02088, EC 3.1.3.5). Catalysed by 5'/3'-nucleotidase: surE.
* ATP <=> dATP. ATP + Formate <=> dATP + CO2 + H2O (R11634, EC 1.1.98.6). Catalysed by ribonucleoside-triphosphate reductase (formate): nrdD.
* Dimethyl sulfide <=> Dimethyl sulfoxide. Dimethyl sulfide + Menaquinone + H2O <=> Dimethyl sulfoxide + Menaquinol (R09501, EC 1.8.5.3). Catalysed by anaerobic dimethyl sulfoxide reductase subunit A: CSUB8523_1834; anaerobic dimethyl sulfoxide reductase subunit B: CSUB8523_1835.
* 1-(5'-Phosphoribosyl)-5-amino-4-imidazolecarboxamide <=> 5-Amino-4-imidazolecarboxyamide. 1-(5'-Phosphoribosyl)-5-amino-4-imidazolecarboxamide + Diphosphate <=> 5-Amino-4-imidazolecarboxyamide + 5-Phospho-alpha-D-ribose 1-diphosphate (R04378, EC 2.4.2.7). Catalysed by adenine phosphoribosyltransferase: apt.
* Dimethylallyl diphosphate <=> tRNA containing 6-isopentenyladenosine. Dimethylallyl diphosphate + tRNA adenine <=> Diphosphate + tRNA containing 6-isopentenyladenosine (R01122, EC 2.5.1.75). Catalysed by tRNA dimethylallyltransferase: miaA (CSUB8523_1717).
* D-Fructose 1-phosphate <=> Glycerone phosphate. D-Fructose 1-phosphate <=> Glycerone phosphate + D-Glyceraldehyde (R02568, EC 4.1.2.13). Catalysed by fructose-bisphosphate aldolase, class II: fbaA.
* CTP <=> CMP. CTP + H2O <=> CMP + Diphosphate (R00515, EC 3.6.1.-). Catalysed by nucleoside triphosphate pyrophosphatase: maf (CSUB8523_1344).
* CMP <=> Cytidine. CMP + H2O <=> Cytidine + Orthophosphate (R00511, EC 3.1.3.5). Catalysed by 5'/3'-nucleotidase: surE.
* dCTP <=> dUTP. dCTP + H2O <=> dUTP + Ammonia (R02325, EC 3.5.4.13). Catalysed by dCTP deaminase: dcd (CSUB8523_1582).
* dUDP <=> dUMP. ATP + dUMP <=> ADP + dUDP (R02098, EC 2.7.4.9). Catalysed by dTMP kinase: tmk.
* dUTP <=> UTP. UTP + Formate <=> dUTP + CO2 + H2O (R11635, EC 1.1.98.6). Catalysed by ribonucleoside-triphosphate reductase (formate): nrdD.
* CTP <=> dCTP. CTP + Formate <=> dCTP + CO2 + H2O (R11636, EC 1.1.98.6). Catalysed by ribonucleoside-triphosphate reductase (formate): nrdD.
* D-Lysine <=> 6-Amino-2-oxohexanoate. D-Lysine + 2-Oxo acid <=> 6-Amino-2-oxohexanoate + D-Amino acid (R02851, EC 2.6.1.21). Catalysed by D-alanine transaminase: CSUB8523_1449.
* L-Serine <=> Dehydroalanine. L-Serine <=> Dehydroalanine + H2O (R00590, EC 4.3.1.17). Catalysed by L-serine dehydratase: sdaA.
* L-Serine <=> 5,10-Methylenetetrahydromethanopterin. L-Serine + 5,6,7,8-Tetrahydromethanopterin <=> 5,10-Methylenetetrahydromethanopterin + Glycine + H2O (R09099, EC 2.1.2.1). Catalysed by glycine hydroxymethyltransferase: glyA.
* Uroporphyrinogen I <=> Coproporphyrinogen I. Uroporphyrinogen I <=> Coproporphyrinogen I + 4 CO2 (R04972, EC 4.1.1.37). Catalysed by uroporphyrinogen decarboxylase: hemE.

This pathway is Metabolic pathways - Campylobacter subantarcticus LMG 24377.
KEGG pathway csf01100
